One subsystem of azospira_genomic (mishakula-group/community_sampling), a genome-scale metabolic model of an organism or community that the file does not name: 75 reactions and 32 genes.
The model file names no subsystems; reactions are grouped by the subsystem or pathway that their identifiers have in BiGG, VMH, KEGG or MetaCyc, so a group may be only a fragment of its pathway.

- Phosphate0 [oryzae_c] + Uridine0 [oryzae_c] + 0.01 oryzae_PYNP2r_oryzae_c upper bound [fraction_reaction] <=> Uracil0 [oryzae_c] + Ribose 1-phosphate0 [oryzae_c] + 0.01 oryzae_PYNP2r_oryzae_c lower bound [fraction_reaction]. Uridine:phosphate alpha-D-ribosyltransferase (EC 2.4.2.2, 2.4.2.3), no gene assigned. KEGG R01876; MetaNetX MNXR103377.
- 0.01 agri_rxn00097_agri_c0_agri_c upper bound [fraction_reaction] + H+0 [agri_c] + ATP0 [agri_c] + AMP0 [agri_c] <=> 0.01 agri_rxn00097_agri_c0_agri_c lower bound [fraction_reaction] + 2 ADP0 [agri_c]. ATP:AMP phosphotransferase (EC 2.7.4.3), encoded by agri_NZ_CP026363_1_279582_278941. KEGG R00127; MetaNetX MNXR95450.
- 0.01 agri_rxn00117_agri_c0_agri_c upper bound [fraction_reaction] + ATP0 [agri_c] + UDP0 [agri_c] <=> UTP0 [agri_c] + 0.01 agri_rxn00117_agri_c0_agri_c lower bound [fraction_reaction] + ADP0 [agri_c]. ATP:UDP phosphotransferase (EC 2.7.4.6), encoded by agri_NZ_CP026363_1_3432344_3431904. KEGG R00156; MetaNetX MNXR101935.
- 0.01 agri_rxn00119_agri_c0_agri_c upper bound [fraction_reaction] + H+0 [agri_c] + ATP0 [agri_c] + UMP0 [agri_c] <=> 0.01 agri_rxn00119_agri_c0_agri_c lower bound [fraction_reaction] + ADP0 [agri_c] + UDP0 [agri_c]. ATP:UMP phosphotransferase (EC 2.7.4.22, 2.7.4.14, 2.7.4.5), encoded by agri_NZ_CP026363_1_1329685_1330440 or agri_NZ_CP026363_1_2663016_2663720 or agri_NZ_CP026363_1_3453779_3453135. KEGG R00158; MetaNetX MNXR105118.
- 0.01 agri_rxn00239_agri_c0_agri_c upper bound [fraction_reaction] + H+0 [agri_c] + ATP0 [agri_c] + GMP0 [agri_c] <=> 0.01 agri_rxn00239_agri_c0_agri_c lower bound [fraction_reaction] + ADP0 [agri_c] + GDP0 [agri_c]. ATP:GMP phosphotransferase (EC 2.7.4.8), encoded by agri_NZ_CP026363_1_2480694_2481278. KEGG R00332; MetaNetX MNXR100144.
- 0.01 agri_rxn00409_agri_c0_agri_c upper bound [fraction_reaction] + ATP0 [agri_c] + CDP0 [agri_c] <=> 0.01 agri_rxn00409_agri_c0_agri_c lower bound [fraction_reaction] + ADP0 [agri_c] + CTP0 [agri_c]. ATP:CDP phosphotransferase (EC 2.7.4.6), encoded by agri_NZ_CP026363_1_3432344_3431904. KEGG R00570; MetaNetX MNXR101936.
- dADP0 [agri_c] + 0.01 agri_rxn00839_agri_c0_agri_c upper bound [fraction_reaction] + ATP0 [agri_c] <=> dATP0 [agri_c] + 0.01 agri_rxn00839_agri_c0_agri_c lower bound [fraction_reaction] + ADP0 [agri_c]. ATP:dADP phosphotransferase (EC 2.7.4.6), encoded by agri_NZ_CP026363_1_3432344_3431904. KEGG R01137; MetaNetX MNXR101940.
- 0.01 agri_rxn01219_agri_c0_agri_c upper bound [fraction_reaction] + H+0 [agri_c] + ATP0 [agri_c] + dCMP0 [agri_c] <=> dCDP0 [agri_c] + 0.01 agri_rxn01219_agri_c0_agri_c lower bound [fraction_reaction] + ADP0 [agri_c]. ATP:dCMP phosphotransferase (EC 2.7.4.22, 2.7.4.14, 2.7.4.5), encoded by agri_NZ_CP026363_1_1329685_1330440 or agri_NZ_CP026363_1_2663016_2663720 or agri_NZ_CP026363_1_3453779_3453135. KEGG R01665; MetaNetX MNXR97053.
- 0.01 agri_rxn01509_agri_c0_agri_c upper bound [fraction_reaction] + H+0 [agri_c] + ATP0 [agri_c] + dGMP0 [agri_c] <=> 0.01 agri_rxn01509_agri_c0_agri_c lower bound [fraction_reaction] + ADP0 [agri_c] + dGDP0 [agri_c]. ATP:dGMP phosphotransferase (EC 2.7.4.8), encoded by agri_NZ_CP026363_1_2480694_2481278 or agri_NZ_CP026363_1_465446_464853. KEGG R02090; MetaNetX MNXR97320.
- 0.01 agri_rxn01512_agri_c0_agri_c upper bound [fraction_reaction] + ATP0 [agri_c] + dTDP0 [agri_c] <=> TTP0 [agri_c] + 0.01 agri_rxn01512_agri_c0_agri_c lower bound [fraction_reaction] + ADP0 [agri_c]. ATP:dTDP phosphotransferase (EC 2.7.4.6), encoded by agri_NZ_CP026363_1_3432344_3431904. KEGG R02093; MetaNetX MNXR101937.
- 0.01 agri_rxn01513_agri_c0_agri_c upper bound [fraction_reaction] + H+0 [agri_c] + ATP0 [agri_c] + dTMP0 [agri_c] <=> 0.01 agri_rxn01513_agri_c0_agri_c lower bound [fraction_reaction] + ADP0 [agri_c] + dTDP0 [agri_c]. ATP:dTMP phosphotransferase (EC 2.7.4.12, 2.7.4.13, 2.7.4.9), encoded by agri_NZ_CP026363_1_465446_464853. KEGG R02094; MetaNetX MNXR97804.
- 0.01 agri_rxn01673_agri_c0_agri_c upper bound [fraction_reaction] + ATP0 [agri_c] + dCDP0 [agri_c] <=> 0.01 agri_rxn01673_agri_c0_agri_c lower bound [fraction_reaction] + ADP0 [agri_c] + dCTP0 [agri_c]. ATP:dCDP phosphotransferase (EC 2.7.4.6), encoded by agri_NZ_CP026363_1_3432344_3431904. KEGG R02326; MetaNetX MNXR101939.
- 0.01 agri_rxn01678_agri_c0_agri_c upper bound [fraction_reaction] + ATP0 [agri_c] + dUDP0 [agri_c] <=> 0.01 agri_rxn01678_agri_c0_agri_c lower bound [fraction_reaction] + ADP0 [agri_c] + dUTP0 [agri_c]. ATP:dUDP phosphotransferase (EC 2.7.4.6), encoded by agri_NZ_CP026363_1_3432344_3431904. KEGG R02331; MetaNetX MNXR101938.
- trdrd0 [agri_c] + 0.01 agri_rxn05231_agri_c0_agri_c upper bound [fraction_reaction] + ADP0 [agri_c] => trdox0 [agri_c] + H2O0 [agri_c] + dADP0 [agri_c]. 2'-Deoxyadenosine 5'-diphosphate:oxidized-thioredoxin 2'-oxidoreductase (EC 1.17.4.1), encoded by agri_NZ_CP026363_1_2898412_2900511 and agri_NZ_CP026363_1_2900585_2901565. KEGG R02017; MetaNetX MNXR104060.
- UDP0 [agri_c] + 0.01 agri_rxn00116_agri_c0_agri_c upper bound [fraction_reaction] + H2O0 [agri_c] => UMP0 [agri_c] + Phosphate0 [agri_c] + 2 H+0 [agri_c]. UDP phosphohydrolase (EC 3.6.1.6), encoded by agri_NZ_CP026363_1_4848932_4848417. KEGG R00155; MetaNetX MNXR101931.
- 0.01 agri_rxn00364_agri_c0_agri_c upper bound [fraction_reaction] + H+0 [agri_c] + ATP0 [agri_c] + CMP0 [agri_c] => CDP0 [agri_c] + ADP0 [agri_c]. ATP:CMP phosphotransferase (EC 2.7.4.22, 2.7.4.14, 2.7.4.5), encoded by agri_NZ_CP026363_1_1329685_1330440 or agri_NZ_CP026363_1_2663016_2663720 or agri_NZ_CP026363_1_3453779_3453135. KEGG R00512; MetaNetX MNXR97047.
- 0.01 agri_rxn00366_agri_c0_agri_c upper bound [fraction_reaction] + H2O0 [agri_c] + CDP0 [agri_c] => Phosphate0 [agri_c] + 2 H+0 [agri_c] + CMP0 [agri_c]. CDP phosphohydrolase (EC 3.6.1.6), encoded by agri_NZ_CP026363_1_4848932_4848417. KEGG R00514; MetaNetX MNXR96559.
- CMP0 [agri_c] + 0.01 agri_rxn00363_agri_c0_agri_c upper bound [fraction_reaction] + H2O0 [agri_c] => Cytidine0 [agri_c] + Phosphate0 [agri_c]. Cytidine-5'-monophosphate phosphohydrolase (EC 3.1.3.5), encoded by agri_NZ_CP026363_1_130490_129735 or agri_NZ_CP026363_1_4049000_4047657. KEGG R00511; MetaNetX MNXR102034.
- 0.01 agri_rxn00365_agri_c0_agri_c upper bound [fraction_reaction] + ATP0 [agri_c] + Cytidine0 [agri_c] => H+0 [agri_c] + ADP0 [agri_c] + CMP0 [agri_c]. ATP:cytidine 5'-phosphotransferase (EC 2.7.1.48, 2.7.1.213), encoded by agri_NZ_CP026363_1_3940660_3940043. KEGG R00513; MetaNetX MNXR97041.
- 0.01 agri_rxn00411_agri_c0_agri_c lower bound [fraction_reaction] + H+0 [agri_c] + Phosphoenolpyruvate0 [agri_c] + CDP0 [agri_c] => Pyruvate0 [agri_c] + CTP0 [agri_c]. CTP:pyruvate 2-O-phosphotransferase (EC 2.7.1.40), encoded by agri_NZ_CP026363_1_4516077_4514329. KEGG R00572; MetaNetX MNXR103373.
- CTP0 [agri_c] + 0.01 agri_rxn00408_agri_c0_agri_c upper bound [fraction_reaction] + H2O0 [agri_c] => Phosphate0 [agri_c] + H+0 [agri_c] + CDP0 [agri_c]. CTP phosphohydrolase (EC 3.6.1.15), encoded by agri_NZ_CP026363_1_4848932_4848417. KEGG R00569; MetaNetX MNXR102045.
- 0.01 agri_rxn06076_agri_c0_agri_c lower bound [fraction_reaction] + CDP0 [agri_c] + trdrd0 [agri_c] => H2O0 [agri_c] + dCDP0 [agri_c] + trdox0 [agri_c]. 2'-Deoxycytidine diphosphate:oxidized-thioredoxin 2'-oxidoreductase (EC 1.17.4.1), encoded by agri_NZ_CP026363_1_2898412_2900511 and agri_NZ_CP026363_1_2900585_2901565. KEGG R02024; MetaNetX MNXR104064.
- 0.01 agri_rxn00132_agri_c0_agri_c upper bound [fraction_reaction] + H2O0 [agri_c] + AMP0 [agri_c] => Adenosine0 [agri_c] + Phosphate0 [agri_c]. Adenosine 5'-monophosphate phosphohydrolase (EC 3.1.3.5), encoded by agri_NZ_CP026363_1_130490_129735 or agri_NZ_CP026363_1_4049000_4047657. KEGG R00183; MetaNetX MNXR102037.
- 0.01 agri_rxn00134_agri_c0_agri_c upper bound [fraction_reaction] + ATP0 [agri_c] + Adenosine0 [agri_c] => H+0 [agri_c] + ADP0 [agri_c] + AMP0 [agri_c]. ATP:adenosine 5'-phosphotransferase (EC 2.7.1.74), encoded by agri_NZ_CP026363_1_3747851_3747219. KEGG R00185; MetaNetX MNXR95456.
- 0.01 agri_rxn00460_agri_c0_agri_c lower bound [fraction_reaction] + H+0 [agri_c] + UDP0 [agri_c] + Phosphoenolpyruvate0 [agri_c] => Pyruvate0 [agri_c] + UTP0 [agri_c]. UTP:pyruvate 2-O-phosphotransferase (EC 2.7.1.40), encoded by agri_NZ_CP026363_1_4516077_4514329. KEGG R00659; MetaNetX MNXR103372.
- 0.01 agri_rxn00463_agri_c0_agri_c upper bound [fraction_reaction] + H2O0 [agri_c] + UTP0 [agri_c] => PPi0 [agri_c] + 2 H+0 [agri_c] + UMP0 [agri_c]. Uridine triphosphate pyrophosphohydrolase (EC 3.6.1.23, 3.6.1.9, 3.6.1.19), encoded by agri_NZ_CP026363_1_435264_434512. KEGG R00662; MetaNetX MNXR102055.
- 0.01 agri_rxn00926_agri_c0_agri_c upper bound [fraction_reaction] + H2O0 [agri_c] + H+0 [agri_c] + Adenine0 [agri_c] => NH30 [agri_c] + HYXN0 [agri_c]. Adenine aminohydrolase (EC 3.5.4.2), encoded by agri_NZ_CP026363_1_5217506_5215833 or agri_NZ_CP026363_1_775726_777411. KEGG R01244; MetaNetX MNXR95443.
- HYXN0 [agri_c] + 0.01 agri_rxn00836_agri_c0_agri_c lower bound [fraction_reaction] + PRPP0 [agri_c] => PPi0 [agri_c] + H+0 [agri_c] + IMP0 [agri_c]. IMP:diphosphate phospho-D-ribosyltransferase (EC 2.4.2.8), encoded by agri_NZ_CP026363_1_417671_417138. KEGG R01132; MetaNetX MNXR100752.
- 0.01 agri_rxn01137_agri_c0_agri_c upper bound [fraction_reaction] + H2O0 [agri_c] + H+0 [agri_c] + Adenosine0 [agri_c] => NH30 [agri_c] + Inosine0 [agri_c]. Adenosine aminohydrolase (EC 3.5.4.4), encoded by agri_NZ_CP026363_1_2397498_2398310. KEGG R01560; MetaNetX MNXR95432.
- 0.01 agri_rxn01299_agri_c0_agri_c upper bound [fraction_reaction] + H2O0 [agri_c] + Inosine0 [agri_c] => D-Ribose0 [agri_c] + HYXN0 [agri_c]. Inosine ribohydrolase (EC 3.2.2.1), encoded by agri_NZ_CP026363_1_4325422_4324496. KEGG R01770; MetaNetX MNXR100844.
- 0.01 agri_rxn01358_agri_c0_agri_c upper bound [fraction_reaction] + Phosphate0 [agri_c] + Inosine0 [agri_c] <=> 0.01 agri_rxn01358_agri_c0_agri_c lower bound [fraction_reaction] + Ribose 1-phosphate0 [agri_c] + HYXN0 [agri_c]. inosine:phosphate alpha-D-ribosyltransferase (EC 2.4.2.1), encoded by agri_NZ_CP026363_1_1681250_1680561 or agri_NZ_CP026363_1_2397498_2398310 or agri_NZ_CP026363_1_3088817_3088128 or agri_NZ_CP026363_1_3510788_3509991. KEGG R01863; MetaNetX MNXR103347.
- 0.01 agri_rxn01985_agri_c0_agri_c upper bound [fraction_reaction] + Phosphate0 [agri_c] + Deoxyinosine0 [agri_c] <=> 0.01 agri_rxn01985_agri_c0_agri_c lower bound [fraction_reaction] + HYXN0 [agri_c] + deoxyribose-1-phosphate0 [agri_c]. Deoxyinosine:orthophosphate ribosyltransferase (EC 2.4.2.2, 2.4.2.4), encoded by agri_NZ_CP026363_1_1681250_1680561 or agri_NZ_CP026363_1_2397498_2398310 or agri_NZ_CP026363_1_3088817_3088128 or agri_NZ_CP026363_1_3509963_3508665 or agri_NZ_CP026363_1_3510788_3509991. KEGG R02748; MetaNetX MNXR103348.
- 0.01 agri_rxn01146_agri_c0_agri_c upper bound [fraction_reaction] + Phosphate0 [agri_c] + Thymidine0 [agri_c] <=> deoxyribose-1-phosphate0 [agri_c] + 0.01 agri_rxn01146_agri_c0_agri_c lower bound [fraction_reaction] + Thymine0 [agri_c]. thymidine:phosphate deoxy-alpha-D-ribosyltransferase (EC 2.4.2.2, 2.4.2.4), encoded by agri_NZ_CP026363_1_3509963_3508665. KEGG R01570; MetaNetX MNXR104887.
- 0.01 agri_rxn01446_agri_c0_agri_c upper bound [fraction_reaction] + Phosphate0 [agri_c] + Deoxyguanosine0 [agri_c] <=> 0.01 agri_rxn01446_agri_c0_agri_c lower bound [fraction_reaction] + Guanine0 [agri_c] + deoxyribose-1-phosphate0 [agri_c]. Deoxyguanosine:orthophosphate ribosyltransferase (EC 2.4.2.2, 2.4.2.4), encoded by agri_NZ_CP026363_1_1681250_1680561 or agri_NZ_CP026363_1_2397498_2398310 or agri_NZ_CP026363_1_3088817_3088128 or agri_NZ_CP026363_1_3509963_3508665 or agri_NZ_CP026363_1_3510788_3509991. KEGG R01969; MetaNetX MNXR103346.
- 0.01 agri_rxn01799_agri_c0_agri_c upper bound [fraction_reaction] + Phosphate0 [agri_c] + Deoxyuridine0 [agri_c] <=> 0.01 agri_rxn01799_agri_c0_agri_c lower bound [fraction_reaction] + Uracil0 [agri_c] + deoxyribose-1-phosphate0 [agri_c]. deoxyuridine:orthophosphate 2-deoxy-D-ribosyltransferase (EC 2.4.2.2, 2.4.2.4), encoded by agri_NZ_CP026363_1_1681250_1680561 or agri_NZ_CP026363_1_2397498_2398310 or agri_NZ_CP026363_1_3088817_3088128 or agri_NZ_CP026363_1_3509963_3508665 or agri_NZ_CP026363_1_3510788_3509991. KEGG R02484; MetaNetX MNXR97818.
- 0.01 agri_rxn01859_agri_c0_agri_c upper bound [fraction_reaction] + Phosphate0 [agri_c] + Deoxyadenosine0 [agri_c] <=> 0.01 agri_rxn01859_agri_c0_agri_c lower bound [fraction_reaction] + Adenine0 [agri_c] + deoxyribose-1-phosphate0 [agri_c]. Deoxyadenosine:orthophosphate ribosyltransferase (EC 2.4.2.1), encoded by agri_NZ_CP026363_1_1681250_1680561 or agri_NZ_CP026363_1_2397498_2398310 or agri_NZ_CP026363_1_3088817_3088128 or agri_NZ_CP026363_1_3510788_3509991. KEGG R02557; MetaNetX MNXR103344.
- PRPP0 [agri_c] + Adenine0 [agri_c] + 0.01 agri_rxn00139_agri_c0_agri_c lower bound [fraction_reaction] => PPi0 [agri_c] + H+0 [agri_c] + AMP0 [agri_c]. AMP:diphosphate phospho-D-ribosyltransferase (EC 2.4.2.8), encoded by agri_NZ_CP026363_1_3977343_3976834 or agri_NZ_CP026363_1_417671_417138. KEGG R00190; MetaNetX MNXR95482.
- 0.01 agri_rxn01225_agri_c0_agri_c upper bound [fraction_reaction] + H2O0 [agri_c] + H+0 [agri_c] + Guanine0 [agri_c] => XAN0 [agri_c] + NH30 [agri_c]. Guanine aminohydrolase (EC 3.5.4.3), encoded by agri_NZ_CP026363_1_5268930_5268463. KEGG R01676; MetaNetX MNXR100464.
- 0.01 agri_rxn01544_agri_c0_agri_c lower bound [fraction_reaction] + PRPP0 [agri_c] + XAN0 [agri_c] => PPi0 [agri_c] + H+0 [agri_c] + XMP0 [agri_c]. XMP:pyrophosphate phosphoribosyltransferase (EC 2.4.2.8), encoded by agri_NZ_CP026363_1_1817816_1818370 or agri_NZ_CP026363_1_417671_417138. KEGG R02142; MetaNetX MNXR105243.
- 0.01 agri_rxn01368_agri_c0_agri_c upper bound [fraction_reaction] + H2O0 [agri_c] + H+0 [agri_c] + Cytidine0 [agri_c] => NH30 [agri_c] + Uridine0 [agri_c]. Cytidine aminohydrolase (EC 3.5.4.5, 3.5.4.14), no gene assigned. KEGG R01878; MetaNetX MNXR97039.
- 0.01 agri_rxn00709_agri_c0_agri_c upper bound [fraction_reaction] + ATP0 [agri_c] + Uridine0 [agri_c] => H+0 [agri_c] + ADP0 [agri_c] + UMP0 [agri_c]. ATP:uridine 5'-phosphotransferase (EC 2.7.1.48, 2.7.1.213), encoded by agri_NZ_CP026363_1_3940660_3940043. KEGG R00964; MetaNetX MNXR105162.
- 0.01 agri_rxn01800_agri_c0_agri_c upper bound [fraction_reaction] + H2O0 [agri_c] + H+0 [agri_c] + Deoxycytidine0 [agri_c] => NH30 [agri_c] + Deoxyuridine0 [agri_c]. Deoxycytidine aminohydrolase (EC 3.5.4.5, 3.5.4.14), no gene assigned. KEGG R02485; MetaNetX MNXR97207.
- Deoxyuridine0 [agri_c] + 0.01 agri_rxn01518_agri_c0_agri_c upper bound [fraction_reaction] + ATP0 [agri_c] => H+0 [agri_c] + ADP0 [agri_c] + dUMP0 [agri_c]. ATP:deoxyuridine 5'-phosphotransferase (EC 2.7.1.145, 2.7.1.21, 2.7.1.75), encoded by agri_NZ_CP026363_1_982568_983131. KEGG R02099; MetaNetX MNXR97817.
- 0.01 agri_rxn01520_agri_c0_agri_c upper bound [fraction_reaction] + 5-10-Methylenetetrahydrofolate0 [agri_c] + dUMP0 [agri_c] => Dihydrofolate0 [agri_c] + dTMP0 [agri_c]. 5,10-Methylenetetrahydrofolate:dUMP C-methyltransferase (EC 2.1.1.45), encoded by agri_NZ_CP026363_1_1840503_1841294. KEGG R02101; MetaNetX MNXR104889.
- 0.01 agri_rxn01145_agri_c0_agri_c upper bound [fraction_reaction] + H2O0 [agri_c] + dTMP0 [agri_c] => Phosphate0 [agri_c] + Thymidine0 [agri_c]. Thymidylate 5'-phosphohydrolase (EC 3.1.3.5), encoded by agri_NZ_CP026363_1_130490_129735 or agri_NZ_CP026363_1_4049000_4047657. KEGG R01569; MetaNetX MNXR102035.
- 0.01 agri_rxn01138_agri_c0_agri_c upper bound [fraction_reaction] + Phosphate0 [agri_c] + Adenosine0 [agri_c] <=> 0.01 agri_rxn01138_agri_c0_agri_c lower bound [fraction_reaction] + Adenine0 [agri_c] + Ribose 1-phosphate0 [agri_c]. Adenosine:phosphate alpha-D-ribosyltransferase (EC 2.4.2.1), encoded by agri_NZ_CP026363_1_1681250_1680561 or agri_NZ_CP026363_1_2397498_2398310 or agri_NZ_CP026363_1_3088817_3088128 or agri_NZ_CP026363_1_3510788_3509991. KEGG R01561; MetaNetX MNXR103343.
- 0.01 agri_rxn01366_agri_c0_agri_c upper bound [fraction_reaction] + Phosphate0 [agri_c] + Uridine0 [agri_c] <=> 0.01 agri_rxn01366_agri_c0_agri_c lower bound [fraction_reaction] + Uracil0 [agri_c] + Ribose 1-phosphate0 [agri_c]. Uridine:phosphate alpha-D-ribosyltransferase (EC 2.4.2.2, 2.4.2.3), encoded by agri_NZ_CP026363_1_3509963_3508665. KEGG R01876; MetaNetX MNXR103377.
- 0.01 agri_rxn01548_agri_c0_agri_c upper bound [fraction_reaction] + Phosphate0 [agri_c] + Guanosine0 [agri_c] <=> 0.01 agri_rxn01548_agri_c0_agri_c lower bound [fraction_reaction] + Ribose 1-phosphate0 [agri_c] + Guanine0 [agri_c]. guanosine:phosphate alpha-D-ribosyltransferase (EC 2.4.2.1), encoded by agri_NZ_CP026363_1_1681250_1680561 or agri_NZ_CP026363_1_2397498_2398310 or agri_NZ_CP026363_1_3088817_3088128 or agri_NZ_CP026363_1_3510788_3509991. KEGG R02147; MetaNetX MNXR103345.
- Uracil0 [agri_c] + 0.01 agri_rxn00711_agri_c0_agri_c lower bound [fraction_reaction] + PRPP0 [agri_c] => PPi0 [agri_c] + H+0 [agri_c] + UMP0 [agri_c]. UMP:diphosphate phospho-alpha-D-ribosyltransferase (EC 2.4.2.9), encoded by agri_NZ_CP026363_1_2438029_2438550 or agri_NZ_CP026363_1_993021_993647. KEGG R00966; MetaNetX MNXR105142.
- 0.01 agri_rxn01858_agri_c0_agri_c upper bound [fraction_reaction] + H2O0 [agri_c] + H+0 [agri_c] + Deoxyadenosine0 [agri_c] => Deoxyinosine0 [agri_c] + NH30 [agri_c]. Deoxyadenosine aminohydrolase (EC 3.5.4.4), encoded by agri_NZ_CP026363_1_2397498_2398310. KEGG R02556; MetaNetX MNXR97076.
- 0.01 agri_rxn00708_agri_c0_agri_c upper bound [fraction_reaction] + H2O0 [agri_c] + UMP0 [agri_c] => Uridine0 [agri_c] + Phosphate0 [agri_c]. Uridine 5'-monophosphate phosphohydrolase (EC 3.1.3.5), encoded by agri_NZ_CP026363_1_130490_129735 or agri_NZ_CP026363_1_4049000_4047657. KEGG R00963; MetaNetX MNXR102032.
- 0.01 agri_rxn01649_agri_c0_agri_c upper bound [fraction_reaction] + Phosphate0 [agri_c] + Xanthosine0 [agri_c] => Ribose 1-phosphate0 [agri_c] + XAN0 [agri_c]. Xanthosine:orthophosphate ribosyltransferase (EC 2.4.2.1), encoded by agri_NZ_CP026363_1_1681250_1680561 or agri_NZ_CP026363_1_2397498_2398310 or agri_NZ_CP026363_1_3088817_3088128 or agri_NZ_CP026363_1_3510788_3509991. KEGG R02297; MetaNetX MNXR103349.
- Xanthosine0 [agri_c] + 0.01 agri_rxn01545_agri_c0_agri_c upper bound [fraction_reaction] + H2O0 [agri_c] <=> 0.01 agri_rxn01545_agri_c0_agri_c lower bound [fraction_reaction] + D-Ribose0 [agri_c] + XAN0 [agri_c]. Xanthosine ribohydrolase (EC 3.2.2.1), encoded by agri_NZ_CP026363_1_4325422_4324496. KEGG R02143; MetaNetX MNXR105245.
- 0.01 agri_rxn00713_agri_c0_agri_c upper bound [fraction_reaction] + GTP0 [agri_c] + Uridine0 [agri_c] => H+0 [agri_c] + UMP0 [agri_c] + GDP0 [agri_c]. GTP:uridine 5'-phosphotransferase (EC 2.7.1.48, 2.7.1.213), encoded by agri_NZ_CP026363_1_3940660_3940043. KEGG R00968; MetaNetX MNXR105163.
- GDP0 [agri_c] + 0.01 agri_rxn00236_agri_c0_agri_c upper bound [fraction_reaction] + H2O0 [agri_c] => GMP0 [agri_c] + Phosphate0 [agri_c] + 2 H+0 [agri_c]. GDP phosphohydrolase (EC 3.6.1.6), encoded by agri_NZ_CP026363_1_4848932_4848417. KEGG R00328; MetaNetX MNXR101928.
- 0.01 agri_rxn05233_agri_c0_agri_c upper bound [fraction_reaction] + GDP0 [agri_c] + trdrd0 [agri_c] => H2O0 [agri_c] + dGDP0 [agri_c] + trdox0 [agri_c]. 2'-Deoxyguanosine 5'-diphosphate:oxidized-thioredoxin 2'-oxidoreductase (EC 1.17.4.1), encoded by agri_NZ_CP026363_1_2898412_2900511 and agri_NZ_CP026363_1_2900585_2901565. KEGG R02019; MetaNetX MNXR104062.
- 0.01 agri_rxn09517_agri_c0_agri_c upper bound [fraction_reaction] + H2O0 [agri_c] + dGDP0 [agri_c] => Phosphate0 [agri_c] + 2 H+0 [agri_c] + dGMP0 [agri_c]. NDPase (EC 3.6.1.6), encoded by agri_NZ_CP026363_1_4848932_4848417. MetaNetX MNXR101929.
- 0.01 agri_rxn01445_agri_c0_agri_c upper bound [fraction_reaction] + H2O0 [agri_c] + dGMP0 [agri_c] => Phosphate0 [agri_c] + Deoxyguanosine0 [agri_c]. 2'-Deoxyguanosine 5'-monophosphate phosphohydrolase (EC 3.1.3.5), encoded by agri_NZ_CP026363_1_130490_129735 or agri_NZ_CP026363_1_4049000_4047657. KEGG R01968; MetaNetX MNXR102038.
- 0.01 agri_rxn00241_agri_c0_agri_c upper bound [fraction_reaction] + H2O0 [agri_c] + GTP0 [agri_c] => Phosphate0 [agri_c] + H+0 [agri_c] + GDP0 [agri_c]. GTP phosphohydrolase (EC 3.6.1.15), encoded by agri_NZ_CP026363_1_4848932_4848417. KEGG R00335; MetaNetX MNXR102043.
- 0.01 agri_rxn00301_agri_c0_agri_c upper bound [fraction_reaction] + H2O0 [agri_c] + GTP0 [agri_c] => PPi0 [agri_c] + 2 H+0 [agri_c] + GMP0 [agri_c]. GTP diphosphohydrolase (diphosphate-forming) (EC 3.6.1.23, 3.6.1.9, 3.6.1.19), encoded by agri_NZ_CP026363_1_435264_434512. KEGG R00426; MetaNetX MNXR102052.
- ITP0 [agri_c] + 0.01 agri_rxn00513_agri_c0_agri_c upper bound [fraction_reaction] + H2O0 [agri_c] => IDP0 [agri_c] + Phosphate0 [agri_c] + H+0 [agri_c]. ITP phosphohydrolase (EC 3.6.1.15), encoded by agri_NZ_CP026363_1_4848932_4848417. KEGG R00719; MetaNetX MNXR100892.
- 0.01 agri_rxn00514_agri_c0_agri_c upper bound [fraction_reaction] + H2O0 [agri_c] + ITP0 [agri_c] => IMP0 [agri_c] + PPi0 [agri_c] + 2 H+0 [agri_c]. Inosine 5'-triphosphate pyrophosphohydrolase (EC 3.6.1.23, 3.6.1.9, 3.6.1.19), encoded by agri_NZ_CP026363_1_435264_434512. KEGG R00720; MetaNetX MNXR102056.
- 0.01 agri_rxn00831_agri_c0_agri_c upper bound [fraction_reaction] + H2O0 [agri_c] + IMP0 [agri_c] => Inosine0 [agri_c] + Phosphate0 [agri_c]. Inosine 5'-monophosphate phosphohydrolase (EC 3.1.3.5), encoded by agri_NZ_CP026363_1_130490_129735 or agri_NZ_CP026363_1_4049000_4047657. KEGG R01126; MetaNetX MNXR102030.
- 0.01 agri_rxn01218_agri_c0_agri_c upper bound [fraction_reaction] + H2O0 [agri_c] + dCMP0 [agri_c] => Deoxycytidine0 [agri_c] + Phosphate0 [agri_c]. 2'-Deoxycytidine 5'-monophosphate phosphohydrolase (EC 3.1.3.5), encoded by agri_NZ_CP026363_1_130490_129735 or agri_NZ_CP026363_1_4049000_4047657. KEGG R01664; MetaNetX MNXR102033.
- dGTP0 [agri_c] + 0.01 agri_rxn01351_agri_c0_agri_c upper bound [fraction_reaction] + H2O0 [agri_c] => dGMP0 [agri_c] + PPi0 [agri_c] + 2 H+0 [agri_c]. 2'-Deoxyguanosine 5'-triphosphate diphosphohydrolase (EC 3.6.1.23, 3.6.1.9, 3.6.1.19), encoded by agri_NZ_CP026363_1_435264_434512. KEGG R01855; MetaNetX MNXR102049.
- 0.01 agri_rxn01507_agri_c0_agri_c upper bound [fraction_reaction] + H2O0 [agri_c] + dAMP0 [agri_c] => Deoxyadenosine0 [agri_c] + Phosphate0 [agri_c]. 2'-Deoxyadenosine 5'-monophosphate phosphohydrolase (EC 3.1.3.5), encoded by agri_NZ_CP026363_1_130490_129735 or agri_NZ_CP026363_1_4049000_4047657. KEGG R02088; MetaNetX MNXR102036.
- dUTP0 [agri_c] + 0.01 agri_rxn01519_agri_c0_agri_c upper bound [fraction_reaction] + H2O0 [agri_c] => PPi0 [agri_c] + 2 H+0 [agri_c] + dUMP0 [agri_c]. dUTP nucleotidohydrolase (EC 3.6.1.23, 3.6.1.9, 3.6.1.19), encoded by agri_NZ_CP026363_1_435264_434512. KEGG R02100; MetaNetX MNXR97822.
- 0.01 agri_rxn01521_agri_c0_agri_c upper bound [fraction_reaction] + H2O0 [agri_c] + dUMP0 [agri_c] => Phosphate0 [agri_c] + Deoxyuridine0 [agri_c]. 2'-Deoxyuridine 5'-monophosphate phosphohydrolase (EC 3.1.3.5), encoded by agri_NZ_CP026363_1_130490_129735 or agri_NZ_CP026363_1_4049000_4047657. KEGG R02102; MetaNetX MNXR102028.
- 0.01 agri_rxn01961_agri_c0_agri_c upper bound [fraction_reaction] + H2O0 [agri_c] + XMP0 [agri_c] => Phosphate0 [agri_c] + Xanthosine0 [agri_c]. Xanthosine 5'-phosphate phosphohydrolase (EC 3.1.3.5), encoded by agri_NZ_CP026363_1_130490_129735 or agri_NZ_CP026363_1_4049000_4047657. KEGG R02719; MetaNetX MNXR102029.
- XTP0 [agri_c] + 0.01 agri_rxn01962_agri_c0_agri_c upper bound [fraction_reaction] + H2O0 [agri_c] => PPi0 [agri_c] + 2 H+0 [agri_c] + XMP0 [agri_c]. XTP pyrophosphohydrolase (EC 3.6.1.23, 3.6.1.9, 3.6.1.19), encoded by agri_NZ_CP026363_1_435264_434512. KEGG R02720; MetaNetX MNXR102051.
- 0.01 agri_rxn02518_agri_c0_agri_c upper bound [fraction_reaction] + H2O0 [agri_c] + dITP0 [agri_c] => dIMP0 [agri_c] + PPi0 [agri_c] + 2 H+0 [agri_c]. 2'-Deoxyinosine-5'-triphosphate pyrophosphohydrolase (EC 3.6.1.23, 3.6.1.9, 3.6.1.19), encoded by agri_NZ_CP026363_1_435264_434512. KEGG R03531; MetaNetX MNXR102050.
- 0.01 agri_rxn09516_agri_c0_agri_c upper bound [fraction_reaction] + H2O0 [agri_c] + dGTP0 [agri_c] => Phosphate0 [agri_c] + H+0 [agri_c] + dGDP0 [agri_c]. nucleoside triphosphate phosphohydrolase (EC 3.6.1.15), encoded by agri_NZ_CP026363_1_4848932_4848417. MetaNetX MNXR102044.
- Thymidine0 [agri_c] + 0.01 agri_rxn01143_agri_c0_agri_c upper bound [fraction_reaction] + ATP0 [agri_c] => dTMP0 [agri_c] + H+0 [agri_c] + ADP0 [agri_c]. ATP:thymidine 5'-phosphotransferase (EC 2.7.1.145, 2.7.1.21, 2.7.1.75), encoded by agri_NZ_CP026363_1_982568_983131. KEGG R01567; MetaNetX MNXR104885.
- 0.01 agri_rxn00369_agri_c0_agri_c upper bound [fraction_reaction] + GTP0 [agri_c] + Cytidine0 [agri_c] => H+0 [agri_c] + GDP0 [agri_c] + CMP0 [agri_c]. GTP:cytidine 5'-phosphotransferase (EC 2.7.1.48, 2.7.1.213), encoded by agri_NZ_CP026363_1_3940660_3940043. KEGG R00517; MetaNetX MNXR97042.
- 0.01 agri_rxn06075_agri_c0_agri_c lower bound [fraction_reaction] + UDP0 [agri_c] + trdrd0 [agri_c] => H2O0 [agri_c] + dUDP0 [agri_c] + trdox0 [agri_c]. 2'-Deoxyuridine 5'-diphosphate:oxidized-thioredoxin 2'-oxidoreductase (EC 1.17.4.1), encoded by agri_NZ_CP026363_1_2898412_2900511 and agri_NZ_CP026363_1_2900585_2901565. KEGG R02018; MetaNetX MNXR104066.

Genes: agri_NZ_CP026363_1_279582_278941, agri_NZ_CP026363_1_4848932_4848417, agri_NZ_CP026363_1_3432344_3431904, agri_NZ_CP026363_1_1329685_1330440, agri_NZ_CP026363_1_2663016_2663720, agri_NZ_CP026363_1_3453779_3453135, agri_NZ_CP026363_1_130490_129735, agri_NZ_CP026363_1_4049000_4047657, agri_NZ_CP026363_1_3747851_3747219, agri_NZ_CP026363_1_3977343_3976834, agri_NZ_CP026363_1_417671_417138, agri_NZ_CP026363_1_2480694_2481278, agri_NZ_CP026363_1_435264_434512, agri_NZ_CP026363_1_3940660_3940043, agri_NZ_CP026363_1_4516077_4514329, agri_NZ_CP026363_1_2438029_2438550, agri_NZ_CP026363_1_993021_993647, agri_NZ_CP026363_1_5217506_5215833, agri_NZ_CP026363_1_775726_777411, agri_NZ_CP026363_1_2397498_2398310, agri_NZ_CP026363_1_1681250_1680561, agri_NZ_CP026363_1_3088817_3088128, agri_NZ_CP026363_1_3510788_3509991, agri_NZ_CP026363_1_982568_983131, agri_NZ_CP026363_1_3509963_3508665, agri_NZ_CP026363_1_5268930_5268463, agri_NZ_CP026363_1_4325422_4324496, agri_NZ_CP026363_1_465446_464853, agri_NZ_CP026363_1_1840503_1841294, agri_NZ_CP026363_1_1817816_1818370, agri_NZ_CP026363_1_2898412_2900511, agri_NZ_CP026363_1_2900585_2901565

Subsystem: Nucleotide Salvage Pathway